One subsystem of AGORA2 Acinetobacter baumannii NIPH 60, a genome-scale metabolic model of Acinetobacter baumannii NIPH 60, version 2.01: 20 reactions and 8 genes.

1. oxidoreductase, EC 1.14.13.-
   2-Octaprenyl-3-methyl-6-methoxy-1,4-benzoquinone + NADPH + O2 → H2O + NADP+ + 2-Octaprenyl-3-methyl-5-hydroxy-6-methoxy-1,4-benzoquinone  (cytosol)
   Genes: 1217647.3.2013_16.peg
   MetaNetX MNXR60025

2. 3-demethylubiquinone-9 3-o-methyltransferase, EC 2.1.1.64
   S-Adenosyl-L-methionine + 2-Octaprenyl-3-methyl-5-hydroxy-6-methoxy-1,4-benzoquinone ⇌ S-Adenosyl-L-homocysteine + Ubiquinone-8  (cytosol)
   Genes: 1217647.3.3058_11.peg or 1217647.3.3058_11.peg
   MetaNetX MNXR85363

3. S-adenosylmethione:2-demthylmenaquinone methyltransferase (menaquinone 8)
   2-Demethylmenaquinone 8 + S-Adenosyl-L-methionine ⇌ S-Adenosyl-L-homocysteine + H+ + Menaquinone 8  (cytosol)
   Genes: 1217647.3.2753.peg
   MetaNetX MNXR68360

4. Chorismate pyruvate lyase, EC 4.1.3.40
   chorismate → 4-hydroxybenzoate + Pyruvate  (cytosol)
   Genes: 1217647.3.599_1.peg
   MetaNetX MNXR1161

5. Hydroxybenzoate octaprenyltransferase, EC 2.5.1.39
   4-hydroxybenzoate + all-trans-Octaprenyl diphosphate → 3-Octaprenyl-4-hydroxybenzoate + Diphosphate  (cytosol)
   Genes: 1217647.3.600_4.peg
   MetaNetX MNXR55621

6. Octaprenyl-hydroxybenzoate decarboxylase, EC 4.1.1.-
   3-Octaprenyl-4-hydroxybenzoate + H+ → 2-Octaprenylphenol + CO2  (cytosol)
   Genes: 1217647.3.2750_7.peg
   MetaNetX MNXR3978

7. 2-Octaprenylphenol hydroxylase (anaerobic)
   2-Octaprenylphenol + 2 ATP + 3 H2O + NAD+ → 2-Octaprenyl-6-hydroxyphenol + 2 ADP + 3 H+ + NADH + 2 phosphate  (cytosol)
   MetaNetX MNXR3981

8. 2-octaprenyl-6-hydroxyphenol methylase, EC 2.1.1.222, 2.1.1.64
   2-Octaprenyl-6-hydroxyphenol + S-Adenosyl-L-methionine → 2-Octaprenyl-6-methoxyphenol + S-Adenosyl-L-homocysteine + H+  (cytosol)
   Genes: 1217647.3.3058_11.peg or 1217647.3.3058_11.peg
   MetaNetX MNXR3953

9. 2-octaprenyl-6-methoxyphenol hydroxylase, EC 1.14.13.-
   2-Octaprenyl-6-methoxyphenol + O2 → 2-Octaprenyl-6-methoxy-1,4-benzoquinone + H2O  (cytosol)
   Genes: 1217647.3.2014.peg
   MetaNetX MNXR80794

10. 2-octaprenyl-6-methoxyphenol hydroxylase (anaerobic), EC 1.14.13.-
   2-Octaprenyl-6-methoxyphenol + 2 ATP + 3 H2O + NAD+ → 2-Octaprenyl-6-methoxy-1,4-benzoquinol + 2 ADP + 3 H+ + NADH + 2 phosphate  (cytosol)

11. 2-Octaprenyl-6-methoxy-benzoquinol methylase, EC 2.1.1.201
   2-Octaprenyl-6-methoxy-1,4-benzoquinol + S-Adenosyl-L-methionine → 2-Octaprenyl-3-methyl-6-methoxy- 1,4-benzoquinol + S-Adenosyl-L-homocysteine + H+  (cytosol)
   MetaNetX MNXR69584

12. 2-Octaprenyl-3-methyl-6-methoxy-1,4-benzoquinol hydroxylase (anaerobic), EC 1.14.13.-
   2-Octaprenyl-3-methyl-6-methoxy- 1,4-benzoquinol + 2 ATP + 3 H2O + NAD+ → 2-Octaprenyl-3-methyl-5-hydroxy-6-methoxy-1,4-benzoquinol + 2 ADP + 3 H+ + NADH + 2 phosphate  (cytosol)
   MetaNetX MNXR69587

13. 3-Dimethylubiquinonol 3-methyltransferase, EC 2.1.1.64
   2-Octaprenyl-3-methyl-5-hydroxy-6-methoxy-1,4-benzoquinol + S-Adenosyl-L-methionine → S-Adenosyl-L-homocysteine + H+ + Ubiquinol-8  (cytosol)
   MetaNetX MNXR1632

14. 2 succinyl 6 hydroxy 2 4 cyclohexadiene 1 carboxylate synthase, EC 4.2.99.20, 2.2.1.9
   2-Oxoglutarate + H+ + Isochorismate ⇌ 2-Succinyl-6-hydroxy-2,4-cyclohexadiene-1-carboxylate + CO2 + Pyruvate  (cytosol)
   MetaNetX MNXR27537

15. O-succinylbenzoate-CoA synthase, EC 4.2.1.-
   2-Succinyl-6-hydroxy-2,4-cyclohexadiene-1-carboxylate → H2O + o-Succinylbenzoate  (cytosol)
   MetaNetX MNXR4945

16. o-succinylbenzoate-CoA ligase, EC 6.2.1.26
   ATP + CoA + o-Succinylbenzoate → AMP + Diphosphate + O-Succinylbenzoyl-CoA  (cytosol)
   MetaNetX MNXR4944

17. naphthoate synthase, EC 4.1.3.36
   O-Succinylbenzoyl-CoA → CoA + 1,4-Dihydroxy-2-naphthoate  (cytosol)
   MetaNetX MNXR3857

18. 1,4-dihydroxy-2-naphthoate octaprenyltransferase, EC 2.5.1.74
   1,4-Dihydroxy-2-naphthoate + H+ + all-trans-Octaprenyl diphosphate → 2-Demethylmenaquinol 8 + CO2 + Diphosphate  (cytosol)
   MetaNetX MNXR55224

19. S-adenosylmethione:2-demthylmenaquinole methyltransferase (menaquinone 8), EC 2.1.1.163
   2-Demethylmenaquinol 8 + S-Adenosyl-L-methionine → S-Adenosyl-L-homocysteine + H+ + Menaquinol 8  (cytosol)
   MetaNetX MNXR710

20. isochorismate synthase, EC 5.4.99.6
   chorismate ⇌ Isochorismate  (cytosol)
   Genes: F961_RS10185
   MetaNetX MNXR3070

Genes: 1217647.3.2013_16.peg, 1217647.3.2014.peg, 1217647.3.2753.peg, 1217647.3.599_1.peg, 1217647.3.3058_11.peg, 1217647.3.600_4.peg, F961_RS10185, 1217647.3.2750_7.peg

Subsystem: Ubiquinone and other terpenoid-quinone biosynthesis